filtered-Reactions.tbl (DriesClose/Validation-PaRMMoSaHN): glycerol-3-phosphate to fumarate electron transfer
Organism: an organism or community that the file does not name
7 reactions and 1 gene.

- Glycerol-3-phosphate + Menaquinone 7 -> Glycerone-phosphate + mql7 in the cytosol. glycerol-3-phosphate dehydrogenase (menaquinone 7) (EC 1.1.5.3), encoded by KDHFCO_05760.
- Glycerol-3-phosphate + Ubiquinone-8 -> Glycerone-phosphate + Ubiquinol-8 in the cytosol. sn-glycerol 3-phosphate:ubiquinone-8 oxidoreductase (EC 1.1.5.3), encoded by KDHFCO_05760.
- Glycerol-3-phosphate + Menaquinone 8 -> Glycerone-phosphate + Menaquinol 8 in the cytosol. glycerol-3-phosphate dehydrogenase (menaquinone-8) (EC 1.1.5.3), encoded by KDHFCO_05760.
- Glycerol-3-phosphate + 2-Demethylmenaquinone 8 -> Glycerone-phosphate + 2-Demethylmenaquinol 8 in the cytosol. anaerobic glycerol-3-phosphate dehydrogenase (EC 1.1.5.3), encoded by KDHFCO_05760.
- Glycerol-3-phosphate + methylmenaquinone 7 -> Glycerone-phosphate + methymenaquinol 7 in the cytosol. glycerol-3-phosphate dehydrogenase (methylmenaquinone 7) (EC 1.1.5.3), encoded by KDHFCO_05760.
- Glycerol-3-phosphate + Q -> Glycerone-phosphate + QH2 in the cytosol. sn-glycerol 3-phosphate:ubiquinone oxidoreductase (EC 1.1.5.3), encoded by KDHFCO_05760.
- Glycerol-3-phosphate + Chinone -> Glycerone-phosphate + Quinol in the cytosol. sn-glycerol 3-phosphate:quinone oxidoreductase (EC 1.1.5.3), encoded by KDHFCO_05760.